Path2Models BMID000000140956: One carbon pool by folate
Organism: Pseudomonas mendocina (strain NK-01)
27 reactions and 40 genes.
The model assigns no subsystems; reactions are grouped by the KEGG pathway of their KEGG reaction, so a group may be only a fragment of its pathway. Arrows are two-way because the pipeline did not curate directions.

1. 5,10-Methylenetetrahydrofolate:dUMP C-methyltransferase, EC 2.1.1.45
   (6R)-5,10-methylenetetrahydrofolate + dUMP ⇌ dTMP + dihydrofolate(2-)  (intracellular)
   Genes: MDS_4545 or MetaCyc_GIWS_4615_MONOMER

2. 5,6,7,8-tetrahydrofolate:NAD+ oxidoreductase, EC 1.5.1.3
   H(+) + NADH(2-) + dihydrofolate(2-) ⇌ (6S)-5,6,7,8-tetrahydrofolate + NAD(+)  (intracellular)
   Genes: MDS_3590 or MDS_4541

3. dihydrofolate:NAD+ oxidoreductase, EC 1.5.1.3
   H(+) + NADH(2-) + folate ⇌ dihydrofolate(2-) + NAD(+)  (intracellular)
   Genes: MDS_4541

4. 5,6,7,8-tetrahydrofolate:NADP+ oxidoreductase, EC 1.5.1.3
   H(+) + dihydrofolate(2-) + NADPH ⇌ NADP(+) + (6S)-5,6,7,8-tetrahydrofolate  (intracellular)
   Genes: MDS_3590 or MDS_4541 or MetaCyc_GIWS_4611_MONOMER

5. dihydrofolate:NADP+ oxidoreductase, EC 1.5.1.3
   H(+) + NADPH + folate ⇌ dihydrofolate(2-) + NADP(+)  (intracellular)
   Genes: MDS_4541

6. 5-methyltetrahydrofolate:NADP+ oxidoreductase, EC 1.5.1.20, 1.7.99.5
   H(+) + (6R)-5,10-methylenetetrahydrofolate + NADPH ⇌ 5-methyltetrahydrofolate(2-) + NADP(+)  (intracellular)
   Genes: MDS_0096 or MDS_0480

7. 5-Methyltetrahydrofolate:L-homocysteine S-methyltransferase, EC 2.1.1.13, 2.1.1.14
   L-methionine zwitterion + (6S)-5,6,7,8-tetrahydrofolate ⇌ homocysteine zwitterion + 5-methyltetrahydrofolate(2-)  (intracellular)
   Genes: MDS_2560 or MDS_3162 or MetaCyc_GIWS_2592_MONOMER

8. 5-methyltetrahydrofolate:NAD+ oxidoreductase, EC 1.5.1.20
   H(+) + NADH(2-) + (6R)-5,10-methylenetetrahydrofolate ⇌ 5-methyltetrahydrofolate(2-) + NAD(+)  (intracellular)
   Genes: MDS_0096 or MDS_0480 or MetaCyc_GIWS_96_MONOMER or MetaCyc_GIWS_481_MONOMER

9. 5-methyltetrahydrofolate:ferredoxin oxidoreductase, EC 1.5.7.1
   2 H(+) + 2 reduced ferredoxin + (6R)-5,10-methylenetetrahydrofolate ⇌ 2 oxidized ferredoxin + 5-methyltetrahydrofolate(2-)  (intracellular)
   Genes: MDS_0096 or MDS_0480 or MetaCyc_GIWS_96_MONOMER or MetaCyc_GIWS_481_MONOMER

10. Trimethylsulfonium:tetrahydrofolate N-methyltransferase, EC 2.1.1.19
   H(+) + 5-methyltetrahydrofolate(2-) + dimethyl sulfide ⇌ trimethylsulfonium + (6S)-5,6,7,8-tetrahydrofolate  (intracellular)

11. 10-Formyltetrahydrofolate:5'-phosphoribosylglycinamide formyltransferase, EC 2.1.2.2
   H(+) + N(2)-formyl-N(1)-(5-phospho-D-ribosyl)glycinamide(2-) + (6S)-5,6,7,8-tetrahydrofolate ⇌ 10-formyltetrahydrofolate(2-) + N(1)-(5-phospho-D-ribosyl)glycinamide(1-)  (intracellular)
   Genes: MDS_3275 or MDS_3730 or MDS_0793 or MetaCyc_GIWS_3326_MONOMER

12. 10-Formyltetrahydrofolate:5'-phosphoribosyl-5-amino-4-imidazolecarboxamide formyltransferase, EC 2.1.2.3
   10-formyltetrahydrofolate(2-) + 5-amino-1-(5-phospho-D-ribosyl)imidazole-4-carboxamide(2-) ⇌ 5-formamido-1-(5-phospho-D-ribosyl)imidazole-4-carboxamide(2-) + (6S)-5,6,7,8-tetrahydrofolate  (intracellular)
   Genes: MDS_0793 or MDS_3275 or MDS_3730 or MetaCyc_GIWS_796_MONOMER

13. 5,10-Methylenetetrahydrofolate:glycine hydroxymethyltransferase, EC 2.1.2.1
   (6R)-5,10-methylenetetrahydrofolate + H2O + glycine ⇌ L-serine + (6S)-5,6,7,8-tetrahydrofolate  (intracellular)
   Genes: MDS_0862 or MDS_0871 or MDS_1373 or MDS_1559 or MDS_4451 or MDS_0390 or MDS_1372 or MetaCyc_GIWS_865_MONOMER or MetaCyc_GIWS_874_MONOMER or MetaCyc_GIWS_1385_MONOMER or MetaCyc_GIWS_1572_MONOMER or MetaCyc_GIWS_1767_MONOMER or MetaCyc_GIWS_4521_MONOMER or MetaCyc_GIWS_4523_MONOMER

14. S-aminomethyldihydrolipoylprotein:(6S)-tetrahydrofolate aminomethyltransferase (ammonia-forming), EC 2.1.2.10
   NH4(+) + dihydrolipoylprotein + (6R)-5,10-methylenetetrahydrofolate ⇌ (6S)-5,6,7,8-tetrahydrofolate + S(8)-aminomethyldihydrolipoylprotein  (intracellular)
   Genes: MDS_0390 or MDS_1372 or MDS_0862 or MDS_0871 or MDS_1373 or MDS_1559 or MDS_4451

15. 10-Formyltetrahydrofolate amidohydrolase, EC 3.5.1.10
   H2O + 10-formyltetrahydrofolate(2-) ⇌ H(+) + formate + (6S)-5,6,7,8-tetrahydrofolate  (intracellular)
   Genes: MDS_3638 or MDS_4446 or MetaCyc_GIWS_3690_MONOMER or MetaCyc_GIWS_4516_MONOMER

16. Formate:tetrahydrofolate ligase (ADP-forming), EC 3.5.4.9, 6.3.4.3
   ATP + formate + (6S)-5,6,7,8-tetrahydrofolate ⇌ 10-formyltetrahydrofolate(2-) + ADP + phosphate  (intracellular)
   Genes: MDS_0793 or MDS_3275 or MDS_3730 or MetaCyc_GIWS_2173_MONOMER

17. 5,10-Methenyltetrahydrofolate 5-hydrolase (decyclizing), EC 3.5.4.9, 6.3.4.3
   H2O + (6R)-5,10-methenyltetrahydrofolate ⇌ H(+) + 10-formyltetrahydrofolate(2-)  (intracellular)
   Genes: MDS_2148 or MetaCyc_GIWS_2173_MONOMER

18. 10-Formyltetrahydrofolate:L-methionyl-tRNA N-formyltransferase, EC 2.1.2.9
   (6S)-5,6,7,8-tetrahydrofolate + N-formylmethionyl-tRNA(fMet) ⇌ 10-formyltetrahydrofolate(2-) + Met-tRNA(Met)  (intracellular)
   Genes: MDS_0072

19. R04326, EC 2.1.2.2
   H2O + N(1)-(5-phospho-D-ribosyl)glycinamide(1-) + (6R)-5,10-methenyltetrahydrofolate ⇌ 2 H(+) + N(2)-formyl-N(1)-(5-phospho-D-ribosyl)glycinamide(2-) + (6S)-5,6,7,8-tetrahydrofolate  (intracellular)
   Genes: MDS_3275 or MDS_3730

20. 5,6,7,8-tetrahydrofolate:NAD+ oxidoreductase, EC 1.5.1.3
   2 H(+) + 2 NADH(2-) + folate ⇌ (6S)-5,6,7,8-tetrahydrofolate + 2 NAD(+)  (intracellular)
   Genes: MDS_4541

21. 5,10-methylenetetrahydrofolate:NAD+ oxidoreductase, EC 1.5.1.15, 1.5.1.5
   (6R)-5,10-methylenetetrahydrofolate + NAD(+) ⇌ NADH(2-) + (6R)-5,10-methenyltetrahydrofolate  (intracellular)
   Genes: MDS_2148 or MetaCyc_GIWS_2173_MONOMER

22. 5,10-methylenetetrahydrofolate:NADP+ oxidoreductase, EC 1.5.1.5
   (6R)-5,10-methylenetetrahydrofolate + NADP(+) ⇌ (6R)-5,10-methenyltetrahydrofolate + NADPH  (intracellular)
   Genes: MDS_2148 or MetaCyc_GIWS_2173_MONOMER

23. 5-Formyltetrahydrofolate cyclo-ligase (ADP-forming), EC 6.3.3.2
   H(+) + ATP + 5-Formyltetrahydrofolate ⇌ H(+) + (6R)-5,10-methenyltetrahydrofolate + ADP + phosphate  (intracellular)
   Genes: MDS_0380

24. S-Aminomethyldihydrolipoylprotein:(6S)-tetrahydrofolate aminomethyltransferase (ammonia-forming), EC 2.1.2.10
   H2O + (6R)-5,10-methenyltetrahydrofolate ⇌ H(+) + 5-Formyltetrahydrofolate  (intracellular)
   Genes: MDS_0390 or MDS_1372

25. 5,6,7,8-tetrahydrofolate:NADP+ oxidoreductase, EC 1.5.1.3
   2 H(+) + 2 NADPH + folate ⇌ 2 NADP(+) + (6S)-5,6,7,8-tetrahydrofolate  (intracellular)
   Genes: MDS_4541

26. 5-Formiminotetrahydrofolate:L-glutamate N-formiminotransferase, EC 2.1.2.5, 4.3.1.4
   L-glutamate + 5-formimidoyltetrahydrofolate(2-) ⇌ N-formimidoyl-L-glutamate(1-) + (6S)-5,6,7,8-tetrahydrofolate  (intracellular)
   Genes: MDS_4395

27. 5,10-Methylenetetrahydrofolate:D-alanine 2-hydroxymethyltransferase, EC 2.1.2.7
   D-alanine zwitterion + (6R)-5,10-methylenetetrahydrofolate + H2O ⇌ 2-methylserine zwitterion + (6S)-5,6,7,8-tetrahydrofolate  (intracellular)
   Genes: MDS_0390 or MDS_0862 or MDS_0871 or MDS_1372 or MDS_1373 or MDS_1559 or MDS_4451